AGORA2 Streptococcus agalactiae str Gottschalk 1002A: Glyoxylate and dicarboxylate metabolism
Organism: Streptococcus agalactiae str Gottschalk 1002A
6 reactions and 7 genes.

- 3-Ethylmalate + Coenzyme A + proton <-> Butanoyl-CoA + glyoxylate + Water in the cytosol. 3-Ethylmalate glyoxylate-lyase (CoA-butanoylating), encoded by WP_000586353.1.
- glyoxylate + Water + Nicotinamide adenine dinucleotide -> 2 proton + Nicotinamide adenine dinucleotide - reduced + oxalate(2-) in the cytosol. Glyoxylate Oxidase, encoded by WP_000323650.1.
- glyoxylate + proton + Nicotinamide adenine dinucleotide - reduced -> glycolate + Nicotinamide adenine dinucleotide in the cytosol. Glycolate dehydrogenase (NAD) (EC 1.1.1.26), encoded by (SAG0192_RS112520 and SAG0192_RS112520) or SAG0192_RS112520.
- glyoxylate + proton + Nicotinamide adenine dinucleotide phosphate - reduced -> glycolate + Nicotinamide adenine dinucleotide phosphate in the cytosol. Glycolate Dehydrogenase (NADP) (EC 1.1.1.79), encoded by SAG0192_RS112520 and SAG0192_RS112520.
- Carbon dioxide + glycolaldehyde -> proton + 3-hydroxypyruvate in the cytosol. Glycoaldehyde:CO2 ligase (EC 4.1.1.40), encoded by WP_000660664.1 or SAG0192_RS120705.
- 3-hydroxypyruvate <-> 2-Hydroxy-3-oxopropanoate in the cytosol. hydroxypyruvate isomerase (EC 5.3.1.22), encoded by WP_000686152.1 or lacA [WP_000152527.1].

Genes: WP_000586353.1, WP_000660664.1, SAG0192_RS120705, WP_000323650.1, SAG0192_RS112520, WP_000686152.1, lacA